glycoaminoglycan-protein linkage region biosynthesis in Caenorhabditis elegans
Subsystem of kaleta_new (LewisLabUCSD/celegans_reconciliation), a genome-scale metabolic model of Caenorhabditis elegans. It holds 6 reactions and 10 genes.

reaction | equation | compartment | EC | gene rule | PMID
protein xylosyltransferase | UDP-D-xylose + core protein L-serine -> UDP + O-beta-D-xylosyl-[core protein] | cytosol | 2.4.2.26 | sqv-6 [WBGene00005024] | -
xylosylprotein 4-β-galactosyltransferase | UDPgalactose + O-beta-D-xylosyl-[core protein] -> H+ + UDP + Beta-D-galactosyl-(1->4)-beta-D-xylosyl-[core protein] | cytosol | 2.4.1.133 | sqv-3 [WBGene00005021] | -
galactosylxylosylprotein 3-β-galactosyltransferase | UDPgalactose + Beta-D-galactosyl-(1->4)-beta-D-xylosyl-[core protein] -> UDP + Beta-D-galactosyl-(1->3)-beta-D-galactosyl-(1->4)-beta-D-xylosyl-[core protein] | cytosol | 2.4.1.134 | sqv-2 [WBGene00005020] | -
galactosylgalactosylxylosylprotein 3-β-glucuronosyltransferase | UDP-D-glucuronate + Beta-D-galactosyl-(1->3)-beta-D-galactosyl-(1->4)-beta-D-xylosyl-[core protein] -> UDP + Beta-D-glucuronosyl-(1->3)-beta-D-galactosyl-(1->3)-beta-D-galactosyl-(1->4)-beta-D-xylosyl-[core protein] | cytosol | 2.4.1.135 | (glct-6 [WBGene00019546]) or (sqv-8 [WBGene00005026]) or (glct-5 [WBGene00008293]) or (glct-2 [WBGene00008479]) or (glct-3 [WBGene00011781]) or (glct-1 [WBGene00011650]) or (glct-4 [WBGene00008160]) | -
galactosylgalactosylxylosylprotein 3-β-glucuronosyltransferase | UDP-D-glucuronate + Beta-D-galactosyl-(1->3)-beta-D-galactosyl-(1->4)-beta-D-xylosyl-[core protein] -> UDP + Beta-D-glucuronosyl-(1->3)-beta-D-galactosyl-(1->3)-beta-D-galactosyl-(1->4)-beta-D-xylosyl-[core protein] | mitochondrion | 2.4.1.135 | glct-6 [WBGene00019546] | -
galactosylgalactosylxylosylprotein 3-β-glucuronosyltransferase | UDP-D-glucuronate + Beta-D-galactosyl-(1->3)-beta-D-galactosyl-(1->4)-beta-D-xylosyl-[core protein] -> UDP + Beta-D-glucuronosyl-(1->3)-beta-D-galactosyl-(1->3)-beta-D-galactosyl-(1->4)-beta-D-xylosyl-[core protein] | nucleus | 2.4.1.135 | glct-3 [WBGene00011781] | -

Genes: sqv-6, sqv-2, sqv-3, glct-6, sqv-8, glct-5, glct-2, glct-3, glct-1, glct-4